1393034.3 (emmamglass/ProbioticsAndWomensHealth): Exchange and demand reactions
Organism: Atopobium deltae
46 reactions.

Boundary reactions, extracellular, both ways: Riboflavin; BIOT; Mn2+; L-Proline; Phosphate; L-Cysteine; L-Tyrosine; L-Leucine; Pyridoxol; Cl-; L-Histidine; L-Serine; K+; L-Phenylalanine; Na+; Deoxycytidine; Folate; Citrulline; L-Threonine; 3-Oxalomalate; Mg; L-Valine; L-Asparagine; Ca2+; L-Methionine; Fe2+; Co2+; L-Tryptophan; Thyminose; L-Glutamate; Sulfate; Thiamin; Adenosine; PAN; Nicotinamide; H+; H2O; L-Alanine; L-Arginine; L-Aspartate; L-Glutamine; Glycine; L-Isoleucine; L-Lysine; D-Glucose.
Boundary reactions, cytosol, leaves the system: Biomass.